Lysine metabolism in an organism or community that the file does not name
Subsystem of SRR9274702.asm1 (Gibbons-Lab/2021_microbiome_course_data), a genome-scale metabolic model of an organism or community that the file does not name. It holds 3 reactions and 4 genes.
The model file names no subsystems; reactions are grouped by the subsystem or pathway that their identifiers have in BiGG, VMH, KEGG or MetaCyc, so a group may be only a fragment of its pathway.

reaction | equation | compartment | EC | gene rule | PMID
L-aminoadipate-semialdehyde dehydrogenase (NADH) | L 2 Aminoadipate 6 semialdehyde + H2O + Nicotinamide adenine dinucleotide → L 2 Aminoadipate + 2 H+ + Nicotinamide adenine dinucleotide - reduced | cytosol | 1.2.1.31 | - | -
2 aminoadipate transaminase | 2 Oxoadipate + L-Glutamate ⇌ L 2 Aminoadipate + 2-Oxoglutarate | cytosol | 2.6.1.39 | k141_11_50 or k141_16_14 or k141_53_12 | -
Glutaryl-CoA synthetase | ATP + Coenzyme A + Glutarate → ADP + Glutaryl-CoA mitochondria + Phosphate | cytosol | 6.2.1.6 | k141_48_31 | -